# De Novo Triacylglycerol Biosynthesis TG(18:2(9Z,12Z)/20:0/22:4(7Z,10Z,13Z,16Z)) (SMP0075469, PW076485)

Organism: Bos taurus
Category: Metabolic

## Description
A triglyceride (TG, triacylglycerol, TAG, or triacylglyceride) is an ester derived from glycerol and three fatty acids. Triglycerides are the main constituents of body fat in humans and other animals, as well as vegetable fat. They are also present in the blood to enable the bidirectional transference of adipose fat and blood glucose from the liver, and are a major component of human skin oils (Wikipedia). De novo biosynthesis of triglycerides is also known as the phosphatidic acid pathway, and it is mainly associated with the liver and adipose tissue. All membrane-localized enzymes are coloured dark green in the image. First, dihydroxyacetone phosphate (or glycerone phosphate) from glycolysis is used by the cytosolic enzyme glycerol-3-phosphate dehydrogenase [NAD(+)] to synthesize sn-glycerol 3-phosphate. Second, the mitochondrial outer membrane enzyme glycerol-3-phosphate acyltransferase esterifies an acyl-group to the sn-1 position of sn-glycerol 3-phosphate to form 1-acyl-sn-glycerol 3-phosphate (lysophosphatidic acid or LPA). The next three steps are localized to the endoplasmic reticulum membrane. The enzyme 1-acyl-sn-glycerol-3-phosphate acyltransferase converts LPA into phosphatidic acid (1,2-diacyl-sn-glycerol 3-phosphate) by esterifying an acyl-group to the sn-2 position of the glycerol backbone. Next, magnesium-dependent phosphatidate phosphatase catalyzes the conversion of phosphatidic acid into diacylglycerol. Last, the enzyme diacylglycerol O-acyltransferase synthesizes triacylglycerol from diacylglycerol and a fatty acyl-CoA.

## Reactions
1. NADH + Dihydroxyacetone phosphate + Hydrogen Ion => NAD + Glycerol 3-phosphate; enzyme: Glycerol-3-phosphate dehydrogenase [NAD(+)], cytoplasmic (GPD1)
2. Linoleoyl-CoA + Glycerol 3-phosphate => Coenzyme A + LPA(18:2(9Z,12Z)/0:0); enzyme: Dihydroxyacetone phosphate acyltransferase (GNPAT)
3. Transport: LPA(18:2(9Z,12Z)/0:0) [Mitochondrial Outer Membrane] => LPA(18:2(9Z,12Z)/0:0) [Endoplasmic Reticulum Membrane]
4. Eicosanoyl-CoA + LPA(18:2(9Z,12Z)/0:0) => Coenzyme A + PA(18:2(9Z,12Z)/20:0); enzyme: 1-acyl-sn-glycerol-3-phosphate acyltransferase alpha (AGPAT1)
5. PA(18:2(9Z,12Z)/20:0) + Water => DG(18:2(9Z,12Z)/20:0/0:0) + Phosphate; enzyme: Lipin 1 (LPIN1)
6. DG(18:2(9Z,12Z)/20:0/0:0) + Adrenoyl-CoA => Coenzyme A + TG(18:2(9Z,12Z)/20:0/22:4(7Z,10Z,13Z,16Z)); enzyme: Diacylglycerol O-acyltransferase 1 (DGAT1)

## Linked pathways
Glycolysis via Dihydroxyacetone phosphate

## Proteins
Glycerol-3-phosphate dehydrogenase [NAD(+)], cytoplasmic (GPD1, Q5EA88); Dihydroxyacetone phosphate acyltransferase (GNPAT, A4IF87); Lipin 1 (LPIN1, E1BPE8); Diacylglycerol O-acyltransferase 1 (DGAT1, Q8MK44); 1-acyl-sn-glycerol-3-phosphate acyltransferase alpha (AGPAT1, Q95JH2)

## Metabolites
Adrenoyl-CoA; Coenzyme A; DG(18:2(9Z,12Z)/20:0/0:0); Dihydroxyacetone phosphate; Eicosanoyl-CoA; Glycerol 3-phosphate; Hydrogen Ion; LPA(18:2(9Z,12Z)/0:0); Linoleoyl-CoA; NAD; NADH; PA(18:2(9Z,12Z)/20:0); Phosphate; TG(18:2(9Z,12Z)/20:0/22:4(7Z,10Z,13Z,16Z)); Water